One subsystem of AGORA2 Lachnospiraceae bacterium sp 8 1 57FAA, a genome-scale metabolic model of Lachnospiraceae bacterium sp 8 1 57FAA, version 2.01: 9 reactions and 8 genes.
Reactions are grouped by the subsystem they have in other AGORA2 strains.

1. Cytidine Deaminase, EC 3.5.4.5
   Cytidine + Water + proton => Ammonium + Uridine  (cytoplasm)
   Genes: 665951.3.peg.14

2. Pyrimidine-Nucleoside Phosphorylase (Uracil), EC 2.4.2.2, 2.4.2.3
   hydrogenphosphate + Uridine <=> alpha-D-Ribose 1-phosphate + uracil  (cytoplasm)
   Genes: 665951.3.peg.2586

3. dCMP deaminase irreversible
   dCMP + Water + proton => dUMP + Ammonium  (cytoplasm)
   Genes: 665951.3.peg.2705

4. Deoxycytidine Deaminase, EC 3.5.4.5
   Deoxycytidine + Water + proton => Deoxyuridine + Ammonium  (cytoplasm)
   Genes: 665951.3.peg.14

5. NAD dependent dihydoorotic acid dehydrogenase
   (S)-dihydroorotate + Nicotinamide adenine dinucleotide => proton + Nicotinamide adenine dinucleotide - reduced + Orotate  (cytoplasm)
   Genes: 665951.3.2181_10.peg or 665951.3.2182_11.peg

6. Dihydropyrimidinase (5, 6-Dihydrouracil), EC 3.5.2.2
   5,6-dihydrouracil + Water => N-carbamoyl-beta-alaninate + proton  (cytoplasm)
   Genes: 665951.3.peg.2717

7. Dihydropyrimidinase (Dihydrothymine), EC 3.5.2.2
   5,6-dihydrothymine + Water => 3-Ureidoisobutyrate + proton  (cytoplasm)
   Genes: 665951.3.peg.2717

8. DUTP Diphosphatase, EC 3.6.1.-, 3.6.1.23, 3.6.1.9
   dUTP + Water => dUMP + proton + Diphosphate  (cytoplasm)
   Genes: 665951.3.peg.732

9. P1,P4-Bis(5-nucleosyl)-tetraphosphate nucleotidohydrolase, EC 3.6.1.17
   Water + P1,P4-Bis(5-uridyl) tetraphosphate; UppppU <=> 2 proton + UMP + UTP  (cytoplasm)
   Genes: 665951.3.peg.1111

Subsystem: Pyrimidine catabolism